Pathway: Biosynthesis of secondary metabolites - Pasteurella dagmatis (part 2 of 2)
KEGG pathway pdag01110
Organism: Pasteurella dagmatis (Prokaryotes > Bacteria > other Gammaproteobacteria > Pasteurella)
Projected from a reference pathway through KEGG orthologs, so not all of it need apply to this organism.

Further reactions:
  Indoleglycerol phosphate <=> Indole. Indoleglycerol phosphate <=> Indole + D-Glyceraldehyde 3-phosphate (R02340, EC 4.2.1.20). Catalysed by tryptophan synthase alpha chain: trpA; tryptophan synthase beta chain: trpB.
  L-Methionine <=> S-Adenosyl-L-methionine. Orthophosphate + Diphosphate + S-Adenosyl-L-methionine <=> ATP + L-Methionine + H2O (R00177, EC 2.5.1.6). Catalysed by S-adenosylmethionine synthetase: metK (4362423_01207).
  dTDP-glucose <=> dTDP-4-oxo-6-deoxy-D-glucose. dTDP-glucose <=> dTDP-4-oxo-6-deoxy-D-glucose + H2O (R06513, EC 4.2.1.46). Catalysed by dTDP-glucose 4,6-dehydratase: rffG (4362423_01210).
  L-Arogenate <=> L-Phenylalanine. L-Arogenate <=> L-Phenylalanine + H2O + CO2 (R00691, EC 4.2.1.51). Catalysed by chorismate mutase / prephenate dehydratase: pheA.
  trans,trans-Farnesyl diphosphate <=> di-trans,poly-cis-Undecaprenyl diphosphate. trans,trans-Farnesyl diphosphate + 8 Isopentenyl diphosphate <=> di-trans,poly-cis-Undecaprenyl diphosphate + 8 Diphosphate (R06447, EC 2.5.1.31). Catalysed by undecaprenyl diphosphate synthase: uppS (4362423_01399).
  trans,trans-Farnesyl diphosphate <=> all-trans-Octaprenyl diphosphate. trans,trans-Farnesyl diphosphate + 5 Isopentenyl diphosphate <=> all-trans-Octaprenyl diphosphate + 5 Diphosphate (R09248, EC 2.5.1.90). Catalysed by octaprenyl-diphosphate synthase: ispB (4362423_00214).
  Acyl-carrier protein + Malonyl-CoA <=> Malonyl-[acyl-carrier protein]. Malonyl-CoA + Acyl-carrier protein <=> CoA + Malonyl-[acyl-carrier protein] (R01626, EC 2.3.1.39). Catalysed by [acyl-carrier-protein] S-malonyltransferase: fabD (4362423_00073).
  Acetyl-CoA <=> Malonyl-CoA. ATP + Acetyl-CoA + HCO3- <=> ADP + Orthophosphate + Malonyl-CoA (R00742, EC 6.4.1.2). Catalysed by acetyl-CoA carboxylase, biotin carboxylase subunit: accC (4362423_01236); acetyl-CoA carboxylase carboxyl transferase subunit alpha: accA (4362423_00889); acetyl-CoA carboxylase carboxyl transferase subunit beta: accD (4362423_00773); acetyl-CoA carboxylase biotin carboxyl carrier protein: accB (4362423_01237).
  Malonyl-CoA <=> Dodecanoyl-[acyl-carrier protein]. Malonyl-CoA + Acetyl-CoA <=> Dodecanoyl-[acyl-carrier protein] (R11671). Catalysed by 3-oxoacyl-[acyl-carrier protein] reductase: fabG_1 (4362423_00074), fabG_2 (4362423_01541); enoyl-[acyl-carrier protein] reductase I: fabI (4362423_01168); [acyl-carrier-protein] S-malonyltransferase: fabD.
  L-Aspartate <=> Oxaloacetate. L-Aspartate + 2-Oxoglutarate <=> Oxaloacetate + L-Glutamate (R00355, EC 2.6.1.1). Catalysed by aspartate aminotransferase: aspC.
  Oxaloacetate <=> Phosphoenolpyruvate. ATP + Oxaloacetate <=> ADP + Phosphoenolpyruvate + CO2 (R00341, EC 4.1.1.49). Catalysed by phosphoenolpyruvate carboxykinase (ATP): pckA (4362423_01724).
  Pyruvate <=> Phosphoenolpyruvate. ATP + Pyruvate <=> ADP + Phosphoenolpyruvate (R00200, EC 2.7.1.40). Catalysed by pyruvate kinase: pykA (4362423_00790).
  Pyruvate <=> Acetyl-CoA. Pyruvate + CoA + NAD+ <=> Acetyl-CoA + CO2 + NADH + H+ (R00209, EC 1.2.1.104). Catalysed by pyruvate dehydrogenase E1 component: aceE (4362423_00571); dihydrolipoyl dehydrogenase: lpd; pyruvate dehydrogenase E2 component (dihydrolipoyllysine-residue acetyltransferase): aceF (4362423_00572).
  4-Coumarate <=> 4-Hydroxystyrene. 4-Coumarate <=> 4-Hydroxystyrene + CO2 (R02952, EC 4.1.1.102). Catalysed by flavin prenyltransferase: ubiX.
  L-Tyrosine <=> 3-(4-Hydroxyphenyl)pyruvate. L-Tyrosine + 2-Oxoglutarate <=> 3-(4-Hydroxyphenyl)pyruvate + L-Glutamate (R00734, EC 2.6.1.1, 2.6.1.9). Catalysed by aspartate aminotransferase: aspC; histidinol-phosphate aminotransferase: hisC1, hisC2.
  Dimethylallyl diphosphate <=> tRNA containing 6-isopentenyladenosine. Dimethylallyl diphosphate + tRNA adenine <=> Diphosphate + tRNA containing 6-isopentenyladenosine (R01122, EC 2.5.1.75). Catalysed by tRNA dimethylallyltransferase: miaA (4362423_00560).
  Dimethylallyl diphosphate <=> 1-Hydroxy-2-methyl-2-butenyl 4-diphosphate. Dimethylallyl diphosphate + 2 Oxidized ferredoxin + H2O <=> 1-Hydroxy-2-methyl-2-butenyl 4-diphosphate + 2 Reduced ferredoxin + 2 H+ (R08210, EC 1.17.7.4). Catalysed by 4-hydroxy-3-methylbut-2-en-1-yl diphosphate reductase: ispH.
  Menaquinone <=> Menaquinol. Menaquinone + H+ + NADH <=> Menaquinol + NAD+ (R02964, EC 1.6.5.2). Catalysed by NAD(P)H dehydrogenase (quinone): ywrO (4362423_00578).
  Phylloquinol <=> Phylloquinone. Phylloquinone + NADH + H+ <=> Phylloquinol + NAD+ (R03816, EC 1.6.5.2). Catalysed by NAD(P)H dehydrogenase (quinone): ywrO.
  L-Valine <=> 3-Methyl-2-oxobutanoic acid. L-Valine + Pyruvate <=> 3-Methyl-2-oxobutanoic acid + L-Alanine (R01215, EC 2.6.1.66). Catalysed by alanine-synthesizing transaminase: 4362423_00348.
  2-Oxoglutarate <=> Succinyl-CoA. 2-Oxoglutarate + CoA + NAD+ <=> Succinyl-CoA + CO2 + NADH + H+ (R08549, EC 1.2.1.105). Catalysed by 2-oxoglutarate dehydrogenase E1 component: sucA (4362423_00900); dihydrolipoyl dehydrogenase: lpd; 2-oxoglutarate dehydrogenase E2 component (dihydrolipoamide succinyltransferase): sucB (4362423_00899).
  L-Glutamate <=> L-Glutamyl 5-phosphate. ATP + L-Glutamate <=> ADP + L-Glutamyl 5-phosphate (R00239, EC 2.7.2.11). Catalysed by glutamate 5-kinase: proB (4362423_00054).
  L-Glutamate <=> N-Acetyl-L-glutamate. Acetyl-CoA + L-Glutamate <=> CoA + N-Acetyl-L-glutamate (R00259, EC 2.3.1.1). Catalysed by amino-acid N-acetyltransferase: argA (4362423_01118).
  N-Acetyl-L-glutamate <=> N-Acetyl-L-glutamate 5-phosphate. ATP + N-Acetyl-L-glutamate <=> ADP + N-Acetyl-L-glutamate 5-phosphate (R02649, EC 2.7.2.8). Catalysed by acetylglutamate kinase: argB (4362423_00182).
  Uroporphyrinogen I <=> Coproporphyrinogen I. Uroporphyrinogen I <=> Coproporphyrinogen I + 4 CO2 (R04972, EC 4.1.1.37). Catalysed by uroporphyrinogen decarboxylase: hemE.
  Heme <=> Biliverdin-IX-delta. Heme + 3 Reduced acceptor + 3 Oxygen <=> Biliverdin-IX-delta + CO + Fe2+ + 3 Acceptor + 3 H2O (R11816, EC 1.14.99.58). Catalysed by heme oxygenase (biliverdin-IX-beta and delta-forming): 4362423_01254.
  3-Phospho-D-glycerate <=> 3-Phospho-D-glyceroyl phosphate. ATP + 3-Phospho-D-glycerate <=> ADP + 3-Phospho-D-glyceroyl phosphate (R01512, EC 2.7.2.3). Catalysed by phosphoglycerate kinase: pgk (4362423_02012).
  3-Phospho-D-glycerate <=> 3-Phosphonooxypyruvate. 3-Phospho-D-glycerate + NAD+ <=> 3-Phosphonooxypyruvate + NADH + H+ (R01513, EC 1.1.1.95). Catalysed by D-3-phosphoglycerate dehydrogenase / 2-oxoglutarate reductase: serA (4362423_01463).
  L-Serine <=> Pyruvate. L-Serine <=> Pyruvate + Ammonia (R00220, EC 4.3.1.17, 4.3.1.19). Catalysed by L-serine dehydratase: sdaA (4362423_01331); threonine dehydratase: ilvA (4362423_01668).
  L-Serine <=> O-Phospho-L-serine. O-Phospho-L-serine + H2O <=> L-Serine + Orthophosphate (R00582, EC 3.1.3.3). Catalysed by phosphoserine phosphatase: serB (4362423_01436).
  O-Phospho-L-serine <=> 3-Phosphonooxypyruvate. O-Phospho-L-serine + 2-Oxoglutarate <=> 3-Phosphonooxypyruvate + L-Glutamate (R04173, EC 2.6.1.52). Catalysed by phosphoserine aminotransferase: serC (4362423_01127).
  L-Cystathionine <=> L-Homocysteine. L-Cystathionine + H2O <=> L-Homocysteine + Ammonia + Pyruvate (R01286, EC 4.4.1.13). Catalysed by cysteine-S-conjugate beta-lyase: metC (4362423_00902).
  L-Homocysteine <=> L-Methionine. 5-Methyltetrahydrofolate + L-Homocysteine <=> Tetrahydrofolate + L-Methionine (R00946, EC 2.1.1.13). Catalysed by 5-methyltetrahydrofolate--homocysteine methyltransferase: metH (4362423_00418).
  2-(2'-Methylthio)ethylmalic acid <=> 3-(2'-Methylthio)ethylmalic acid (R08620, EC 4.2.1.170). Catalysed by 3-isopropylmalate/(R)-2-methylmalate dehydratase large subunit: leuC.
  2-Oxo-5-methylthiopentanoic acid <=> Homomethionine. 2-Oxo-5-methylthiopentanoic acid + L-Amino acid <=> Homomethionine + 2-Oxo acid (R08622, EC 2.6.1.-). Catalysed by branched-chain amino acid aminotransferase: ilvE.
  L-Homocysteine <=> L-Methionine. 5-Methyltetrahydropteroyltri-L-glutamate + L-Homocysteine <=> Tetrahydropteroyltri-L-glutamate + L-Methionine (R04405, EC 2.1.1.14). Catalysed by 5-methyltetrahydropteroyltriglutamate--homocysteine methyltransferase: metE (4362423_00659).
  D-Glycerate <=> 2-Phospho-D-glycerate. D-Glycerate + ATP <=> 2-Phospho-D-glycerate + ADP (R08572, EC 2.7.1.165). Catalysed by glycerate 2-kinase: glxK (4362423_01504).
  2-Phospho-D-glycerate <=> Phosphoenolpyruvate. 2-Phospho-D-glycerate <=> Phosphoenolpyruvate + H2O (R00658, EC 4.2.1.11). Catalysed by enolase 1/2/3: eno (4362423_02061).
  2-Phospho-D-glycerate <=> 3-Phospho-D-glycerate (R01518, EC 5.4.2.11). Catalysed by 2,3-bisphosphoglycerate-dependent phosphoglycerate mutase: gpmA (4362423_01830).
  Ammonia <=> Carbamoyl phosphate. ATP + Ammonia + HCO3- <=> ADP + Carbamoyl phosphate + H2O (R00150, EC 2.7.2.2). Catalysed by carbamate kinase: arcC1 (4362423_00475).
  Ammonia <=> L-Glutamine. L-Glutamine + H2O <=> L-Glutamate + Ammonia (R00256, EC 6.3.5.5). Catalysed by carbamoyl-phosphate synthase large subunit: carB; carbamoyl-phosphate synthase small subunit: carA.
  L-Proline <=> (S)-1-Pyrroline-5-carboxylate. L-Proline + NAD+ <=> (S)-1-Pyrroline-5-carboxylate + NADH + H+ (R01248, EC 1.5.1.2). Catalysed by pyrroline-5-carboxylate reductase: proC (4362423_00391).
  L-Proline <=> (S)-1-Pyrroline-5-carboxylate. L-Proline + NADP+ <=> (S)-1-Pyrroline-5-carboxylate + NADPH + H+ (R01251, EC 1.5.1.2). Catalysed by pyrroline-5-carboxylate reductase: proC.
  L-Proline <=> (S)-1-Pyrroline-5-carboxylate. L-Proline + Quinone <=> (S)-1-Pyrroline-5-carboxylate + Hydroquinone (R01253, EC 1.5.5.2). Catalysed by RHH-type transcriptional regulator, proline utilization regulon repressor / proline dehydrogenase / delta 1-pyrroline-5-carboxylate dehydrogenase: putA (4362423_00799).
  ATP + Glycerol <=> ADP + sn-Glycerol 3-phosphate (R00847, EC 2.7.1.30). Catalysed by glycerol kinase: glpK (4362423_01785).
  CDP-diacylglycerol <=> Phosphatidylserine. CDP-diacylglycerol + L-Serine <=> CMP + Phosphatidylserine (R01800, EC 2.7.8.8). Catalysed by CDP-diacylglycerol---serine O-phosphatidyltransferase: pssA (4362423_02007).
  Phosphatidylserine <=> Phosphatidylethanolamine. Phosphatidylserine <=> Phosphatidylethanolamine + CO2 (R02055, EC 4.1.1.65). Catalysed by phosphatidylserine decarboxylase: psd (4362423_00057).
  Phosphatidate <=> CDP-diacylglycerol. CTP + Phosphatidate <=> Diphosphate + CDP-diacylglycerol (R01799, EC 2.7.7.41). Catalysed by phosphatidate cytidylyltransferase: ynbB (4362423_01386), cdsA (4362423_01398).
  Phosphatidate <=> 1-Acyl-sn-glycerol 3-phosphate. Phosphatidate + CoA <=> 1-Acyl-sn-glycerol 3-phosphate + Acyl-CoA (R02241, EC 2.3.1.51). Catalysed by 1-acyl-sn-glycerol-3-phosphate acyltransferase: plsC (4362423_00399).
  1,2-Diacyl-sn-glycerol <=> Phosphatidate. ATP + 1,2-Diacyl-sn-glycerol <=> ADP + Phosphatidate (R02240, EC 2.7.1.107). Catalysed by diacylglycerol kinase (ATP): dgkA (4362423_01493).
  Phosphatidylcholine <=> (9Z,12Z,15Z)-Octadecatrienoic acid. Phosphatidylcholine + H2O <=> 1-Acyl-sn-glycero-3-phosphocholine + (9Z,12Z,15Z)-Octadecatrienoic acid (R07859, EC 3.1.1.4). Catalysed by phospholipase A1/A2: pldA (4362423_01446).
  Phosphatidylcholine <=> (9Z,12Z,15Z)-Octadecatrienoic acid. Phosphatidylcholine + H2O <=> 2-Acyl-sn-glycero-3-phosphocholine + (9Z,12Z,15Z)-Octadecatrienoic acid (R07860, EC 3.1.1.32). Catalysed by phospholipase A1/A2: pldA.
  ADP <=> ATP. ATP + NDP <=> ADP + Nucleoside triphosphate (R00331, EC 2.7.4.6). Catalysed by nucleoside-diphosphate kinase: ndk (4362423_01208).
  L-Glutamate 5-semialdehyde <=> L-Glutamyl 5-phosphate. L-Glutamate 5-semialdehyde + Orthophosphate + NADP+ <=> L-Glutamyl 5-phosphate + NADPH + H+ (R03313, EC 1.2.1.41). Catalysed by glutamate-5-semialdehyde dehydrogenase: proA (4362423_01291).
  N-Acetyl-L-glutamate 5-semialdehyde <=> N-Acetyl-L-glutamate 5-phosphate. N-Acetyl-L-glutamate 5-semialdehyde + Orthophosphate + NADP+ <=> N-Acetyl-L-glutamate 5-phosphate + NADPH + H+ (R03443, EC 1.2.1.38). Catalysed by N-acetyl-gamma-glutamyl-phosphate reductase: argC (4362423_00183).
  sn-Glycerol 3-phosphate <=> Glycerone phosphate. sn-Glycerol 3-phosphate + NAD+ <=> Glycerone phosphate + NADH + H+ (R00842, EC 1.1.1.94). Catalysed by glycerol-3-phosphate dehydrogenase (NAD(P)+): gpsA (4362423_01745).
  sn-Glycerol 3-phosphate <=> Glycerone phosphate. sn-Glycerol 3-phosphate + NADP+ <=> Glycerone phosphate + NADPH + H+ (R00844, EC 1.1.1.94). Catalysed by glycerol-3-phosphate dehydrogenase (NAD(P)+): gpsA.
  sn-Glycerol 3-phosphate <=> Glycerone phosphate. sn-Glycerol 3-phosphate + FAD <=> Glycerone phosphate + FADH2 (R00848, EC 1.1.5.3). Catalysed by glycerol-3-phosphate dehydrogenase: glpA (4362423_01790); glycerol-3-phosphate dehydrogenase subunit B: glpB (4362423_01791); glycerol-3-phosphate dehydrogenase subunit C: glpC (4362423_01792).
  sn-Glycerol 3-phosphate <=> 1-Acyl-sn-glycerol 3-phosphate. sn-Glycerol 3-phosphate + Acyl-CoA <=> 1-Acyl-sn-glycerol 3-phosphate + CoA (R00851, EC 2.3.1.15). Catalysed by glycerol-3-phosphate O-acyltransferase: plsB (4362423_02125).
  sn-Glycerol 3-phosphate <=> 1-Acyl-sn-glycerol 3-phosphate. Acyl phosphate + sn-Glycerol 3-phosphate <=> 1-Acyl-sn-glycerol 3-phosphate + Orthophosphate (R12241, EC 2.3.1.275). Catalysed by acyl phosphate:glycerol-3-phosphate acyltransferase: plsY (4362423_02057).
  D-Ribulose 5-phosphate <=> D-Xylulose 5-phosphate (R01529, EC 5.1.3.1). Catalysed by ribulose-phosphate 3-epimerase: dod_2 (4362423_01673).
  2-Polyprenyl-6-methoxyphenol <=> 2-Polyprenyl-6-methoxy-1,4-benzoquinone. 2-Polyprenyl-6-methoxyphenol + Oxygen <=> 2-Polyprenyl-6-methoxy-1,4-benzoquinone + H2O (R08773, EC 1.14.13.-). Catalysed by 2-octaprenyl-6-methoxyphenol hydroxylase: ubiH.
  2-Polyprenyl-6-methoxy-1,4-benzoquinone <=> 2-Polyprenyl-3-methyl-6-methoxy-1,4-benzoquinone. 2-Polyprenyl-6-methoxy-1,4-benzoquinone + S-Adenosyl-L-methionine <=> 2-Polyprenyl-3-methyl-6-methoxy-1,4-benzoquinone + S-Adenosyl-L-homocysteine (R08774). Catalysed by demethylmenaquinone methyltransferase / 2-methoxy-6-polyprenyl-1,4-benzoquinol methylase: ubiE.
  2-Polyprenyl-3-methyl-6-methoxy-1,4-benzoquinone <=> 2-Polyprenyl-3-methyl-5-hydroxy-6-methoxy-1,4-benzoquinone. 2-Polyprenyl-3-methyl-6-methoxy-1,4-benzoquinone + Reduced acceptor + Oxygen <=> 2-Polyprenyl-3-methyl-5-hydroxy-6-methoxy-1,4-benzoquinone + Acceptor + H2O (R08775, EC 1.14.13.-). Catalysed by 3-demethoxyubiquinol 3-hydroxylase: ubiF.
  D-Fructose 6-phosphate <=> D-Fructose 1,6-bisphosphate. ATP + D-Fructose 6-phosphate <=> ADP + D-Fructose 1,6-bisphosphate (R00756, EC 2.7.1.11). Catalysed by 6-phosphofructokinase 1: pfkA (4362423_00363).
  D-Fructose 1,6-bisphosphate <=> Glycerone phosphate + D-Glyceraldehyde 3-phosphate (R01068, EC 4.1.2.13). Catalysed by fructose-bisphosphate aldolase, class II: fbaA (4362423_01916), fba (4362423_02014).
  D-Glyceraldehyde 3-phosphate <=> Glycerone phosphate (R01015, EC 5.3.1.1). Catalysed by triosephosphate isomerase (TIM): tpiA1 (4362423_01584).
  D-Glyceraldehyde 3-phosphate <=> 3-Phospho-D-glyceroyl phosphate. D-Glyceraldehyde 3-phosphate + Orthophosphate + NAD+ <=> 3-Phospho-D-glyceroyl phosphate + NADH + H+ (R01061, EC 1.2.1.12). Catalysed by glyceraldehyde 3-phosphate dehydrogenase (phosphorylating): gapA (4362423_01274).
  D-Glyceraldehyde 3-phosphate + D-Fructose 6-phosphate <=> D-Erythrose 4-phosphate + D-Xylulose 5-phosphate. D-Fructose 6-phosphate + D-Glyceraldehyde 3-phosphate <=> D-Erythrose 4-phosphate + D-Xylulose 5-phosphate (R01067, EC 2.2.1.1). Catalysed by transketolase: tktB (4362423_01639).
  D-Glyceraldehyde 3-phosphate + Sedoheptulose 7-phosphate <=> D-Xylulose 5-phosphate + D-Ribose 5-phosphate. Sedoheptulose 7-phosphate + D-Glyceraldehyde 3-phosphate <=> D-Ribose 5-phosphate + D-Xylulose 5-phosphate (R01641, EC 2.2.1.1). Catalysed by transketolase: tktB.
  D-Ribose 5-phosphate <=> 5-Phospho-alpha-D-ribose 1-diphosphate. ATP + D-Ribose 5-phosphate <=> AMP + 5-Phospho-alpha-D-ribose 1-diphosphate (R01049, EC 2.7.6.1). Catalysed by ribose-phosphate pyrophosphokinase: prs (4362423_00615).
  D-Ribose 5-phosphate <=> D-Ribulose 5-phosphate (R01056, EC 5.3.1.6). Catalysed by ribose 5-phosphate isomerase A: rpiA (4362423_01462).
  D-Glyceraldehyde 3-phosphate + Sedoheptulose 7-phosphate <=> D-Erythrose 4-phosphate + D-Fructose 6-phosphate. Sedoheptulose 7-phosphate + D-Glyceraldehyde 3-phosphate <=> D-Erythrose 4-phosphate + D-Fructose 6-phosphate (R08575, EC 2.2.1.2). Catalysed by transaldolase: talA (4362423_01691).
  D-Fructose 6-phosphate <=> D-Fructose 1,6-bisphosphate. D-Fructose 1,6-bisphosphate + H2O <=> D-Fructose 6-phosphate + Orthophosphate (R00762, EC 3.1.3.11). Catalysed by fructose-1,6-bisphosphatase II: glpX (4362423_01796); fructose-1,6-bisphosphatase I: fbp (4362423_01282).
  2-Oxoadipate <=> Glutaryl-CoA. 2-Oxoadipate + CoA + NAD+ <=> Glutaryl-CoA + CO2 + NADH + H+ (R01933, EC 1.2.1.-). Catalysed by dihydrolipoyl dehydrogenase: lpd; 2-oxoglutarate dehydrogenase E2 component (dihydrolipoamide succinyltransferase): sucB.
  Indole <=> L-Tryptophan. L-Serine + Indole <=> L-Tryptophan + H2O (R00674, EC 4.2.1.20). Catalysed by tryptophan synthase alpha chain: trpA; tryptophan synthase beta chain: trpB.
  L-Arginine <=> Agmatine. L-Arginine <=> Agmatine + CO2 (R00566, EC 4.1.1.19). Catalysed by arginine decarboxylase: speA (4362423_01906).
  Agmatine <=> Putrescine. Agmatine + H2O <=> Putrescine + Urea (R01157, EC 3.5.3.11). Catalysed by agmatinase: speB (4362423_01907).
  Prephenate <=> 3-(4-Hydroxyphenyl)pyruvate. Prephenate + NAD+ <=> 3-(4-Hydroxyphenyl)pyruvate + CO2 + NADH + H+ (R01728, EC 1.3.1.12). Catalysed by chorismate mutase / prephenate dehydrogenase: tyrA.
  Isocitrate <=> Oxalosuccinate. Isocitrate + NADP+ <=> Oxalosuccinate + NADPH + H+ (R01899, EC 1.1.1.42). Catalysed by isocitrate dehydrogenase: icd (4362423_01687).
  Oxalosuccinate <=> 2-Oxoglutarate. Oxalosuccinate <=> 2-Oxoglutarate + CO2 (R00268, EC 1.1.1.42). Catalysed by isocitrate dehydrogenase: icd.
  (S)-Malate <=> Fumarate. (S)-Malate <=> Fumarate + H2O (R01082, EC 4.2.1.2). Catalysed by fumarate hydratase, class II: fumC (4362423_01106).
  alpha-D-Glucose 6-phosphate <=> beta-D-Glucose 6-phosphate (R02739, EC 5.1.3.15, 5.3.1.9). Catalysed by glucose-6-phosphate 1-epimerase: yeaD_1 (4362423_00692), yeaD_2 (4362423_00734); glucose-6-phosphate isomerase: pgi (4362423_00879).
  beta-D-Glucose 6-phosphate <=> D-Glucono-1,5-lactone 6-phosphate. beta-D-Glucose 6-phosphate + NADP+ <=> D-Glucono-1,5-lactone 6-phosphate + NADPH + H+ (R02736, EC 1.1.1.363, 1.1.1.49). Catalysed by glucose-6-phosphate 1-dehydrogenase: zwf (4362423_01732).
  D-Glucono-1,5-lactone 6-phosphate <=> 6-Phospho-D-gluconate. D-Glucono-1,5-lactone 6-phosphate + H2O <=> 6-Phospho-D-gluconate (R02035, EC 3.1.1.31). Catalysed by 6-phosphogluconolactonase: pgl (4362423_01733).
  6-Phospho-D-gluconate <=> D-Ribulose 5-phosphate. 6-Phospho-D-gluconate + NADP+ <=> D-Ribulose 5-phosphate + CO2 + NADPH + H+ (R01528, EC 1.1.1.44). Catalysed by 6-phosphogluconate dehydrogenase: gnd (4362423_01735).
  6-Phospho-D-gluconate <=> D-Ribulose 5-phosphate. 6-Phospho-D-gluconate + NAD+ <=> D-Ribulose 5-phosphate + CO2 + NADH + H+ (R10221, EC 1.1.1.343). Catalysed by 6-phosphogluconate dehydrogenase: gnd.
  beta-D-Glucose 6-phosphate <=> D-Glucono-1,5-lactone 6-phosphate. beta-D-Glucose 6-phosphate + NAD+ <=> D-Glucono-1,5-lactone 6-phosphate + NADH + H+ (R10907, EC 1.1.1.363). Catalysed by glucose-6-phosphate 1-dehydrogenase: zwf.
  alpha-D-Glucose 6-phosphate <=> beta-D-Fructose 6-phosphate (R02740, EC 5.3.1.9). Catalysed by glucose-6-phosphate isomerase: pgi.
  alpha-D-Glucose 6-phosphate <=> D-Fructose 6-phosphate (R13199, EC 5.3.1.9). Catalysed by glucose-6-phosphate isomerase: pgi.
  D-Glucono-1,5-lactone <=> D-Gluconic acid. D-Glucono-1,5-lactone + H2O <=> D-Gluconic acid (R01519, EC 3.1.1.17). Catalysed by gluconolactonase: gnl (4362423_01633).
  D-Gluconic acid <=> 6-Phospho-D-gluconate. ATP + D-Gluconic acid <=> ADP + 6-Phospho-D-gluconate (R01737, EC 2.7.1.12). Catalysed by gluconokinase: idnK (4362423_01088).
  D-Glucose 6-phosphate <=> D-Fructose 6-phosphate (R00771, EC 5.3.1.9). Catalysed by glucose-6-phosphate isomerase: pgi.
  1D-myo-Inositol 3-phosphate <=> myo-Inositol. 1D-myo-Inositol 3-phosphate + H2O <=> myo-Inositol + Orthophosphate (R01187, EC 3.1.3.25). Catalysed by myo-inositol-1(or 4)-monophosphatase: suhB (4362423_00185).
  Starch <=> D-Glucose 1-phosphate. Starch + Orthophosphate <=> Amylose + D-Glucose 1-phosphate (R02111, EC 2.4.1.1). Catalysed by glycogen phosphorylase: glgP_1 (4362423_00817), glgP_2 (4362423_01713); 4-alpha-glucanotransferase: malQ_1 (4362423_00822), malQ_2 (4362423_01712).
  Starch <=> Maltose + Dextrin. Starch <=> Dextrin + Maltose (R02112, EC 3.2.1.1). Catalysed by alpha-amylase: treC_2 (4362423_01762).
  Maltodextrin <=> Maltose. Maltodextrin + H2O <=> Maltose (R11262, EC 3.2.1.1). Catalysed by alpha-amylase: treC_2.
  L-Homoserine <=> O-Succinyl-L-homoserine. Succinyl-CoA + L-Homoserine <=> CoA + O-Succinyl-L-homoserine (R01777, EC 2.3.1.46). Catalysed by homoserine O-acetyltransferase/O-succinyltransferase: metX (4362423_01060).
  O-Succinyl-L-homoserine <=> Succinate + L-Cystathionine. O-Succinyl-L-homoserine + L-Cysteine <=> L-Cystathionine + Succinate (R03260, EC 2.5.1.48). Catalysed by cystathionine gamma-synthase: metB (4362423_01287).
  Succinate <=> Succinyl-CoA. ATP + Succinate + CoA <=> ADP + Orthophosphate + Succinyl-CoA (R00405, EC 6.2.1.5). Catalysed by succinyl-CoA synthetase alpha subunit: sucD (4362423_00897); succinyl-CoA synthetase beta subunit: sucC (4362423_00898).
  Succinate <=> Fumarate. Quinone + Succinate <=> Hydroquinone + Fumarate (R02164, EC 1.3.5.1). Catalysed by succinate dehydrogenase flavoprotein subunit: frdA_1 (4362423_01149); succinate dehydrogenase iron-sulfur subunit: frdB (4362423_01150); succinate dehydrogenase subunit C: frdC (4362423_01151); succinate dehydrogenase subunit D: frdD (4362423_01152).
  L-Threonine <=> 2-Oxobutanoate. L-Threonine <=> 2-Oxobutanoate + Ammonia (R00996, EC 4.3.1.19). Catalysed by threonine dehydratase: ilvA.
  Fe-coproporphyrin III <=> Coproporphyrin III. Fe-coproporphyrin III + 2 H+ <=> Coproporphyrin III + Fe2+ (R11329, EC 4.99.1.9). Catalysed by protoporphyrin/coproporphyrin ferrochelatase: hemH.
  Aminofructose 6-phosphate <=> Iminoerythrose 4-phosphate. Aminofructose 6-phosphate + D-Ribose 5-phosphate <=> Iminoerythrose 4-phosphate + Sedoheptulose 7-phosphate (R06590, EC 2.2.1.1). Catalysed by transketolase: tktB.
  AMP <=> ADP. ATP + AMP <=> 2 ADP (R00127, EC 2.7.4.3). Catalysed by adenylate kinase: adk (4362423_00896).
  IMP <=> 1-(5'-Phosphoribosyl)-5-formamido-4-imidazolecarboxamide. IMP + H2O <=> 1-(5'-Phosphoribosyl)-5-formamido-4-imidazolecarboxamide (R01127, EC 3.5.4.10). Catalysed by phosphoribosylaminoimidazolecarboxamide formyltransferase / IMP cyclohydrolase: purH (4362423_00428).
  IMP <=> Xanthosine 5'-phosphate. IMP + NAD+ + H2O <=> Xanthosine 5'-phosphate + NADH + H+ (R01130, EC 1.1.1.205). Catalysed by IMP dehydrogenase: guaB (4362423_00276).
  Xanthosine 5'-phosphate <=> Xanthine. Xanthosine 5'-phosphate + Diphosphate <=> Xanthine + 5-Phospho-alpha-D-ribose 1-diphosphate (R02142, EC 2.4.2.22, 2.4.2.8). Catalysed by hypoxanthine phosphoribosyltransferase: hpt (4362423_00225); xanthine phosphoribosyltransferase: gpt (4362423_01920).
  Xanthosine 5'-phosphate <=> Xanthosine. Xanthosine 5'-phosphate + H2O <=> Xanthosine + Orthophosphate (R02719, EC 3.1.3.5). Catalysed by 5'/3'-nucleotidase: surE (4362423_01681); 5'-nucleotidase / UDP-sugar diphosphatase: ushA (4362423_02114).
  Xanthosine <=> Xanthine. Xanthosine + Orthophosphate <=> Xanthine + alpha-D-Ribose 1-phosphate (R02297, EC 2.4.2.1). Catalysed by purine-nucleoside phosphorylase: deoD (4362423_01596).
  L-Asparagine <=> L-Aspartate. ATP + L-Aspartate + Ammonia <=> AMP + Diphosphate + L-Asparagine (R00483, EC 6.3.1.1). Catalysed by aspartate--ammonia ligase: asnA (4362423_01717).
  L-Asparagine <=> L-Aspartate. L-Asparagine + H2O <=> L-Aspartate + Ammonia (R00485, EC 3.5.1.1). Catalysed by L-asparaginase: ansB (4362423_01946).
  N-Acetylornithine <=> L-Ornithine. N-Acetylornithine + H2O <=> Acetate + L-Ornithine (R00669, EC 3.5.1.16). Catalysed by acetylornithine deacetylase: argE (4362423_00184).
  Ethanol <=> Acetaldehyde. Ethanol + NAD+ <=> Acetaldehyde + NADH + H+ (R00754, EC 1.1.1.1). Catalysed by acetaldehyde dehydrogenase / alcohol dehydrogenase: adhE_2 (4362423_01775).
  5-Phosphoribosylamine <=> 5-Phospho-alpha-D-ribose 1-diphosphate. 5-Phosphoribosylamine + Diphosphate + L-Glutamate <=> L-Glutamine + 5-Phospho-alpha-D-ribose 1-diphosphate + H2O (R01072, EC 2.4.2.14). Catalysed by amidophosphoribosyltransferase: purF (4362423_00703).
  L-Leucine <=> 4-Methyl-2-oxopentanoate. L-Leucine + 2-Oxoglutarate <=> 4-Methyl-2-oxopentanoate + L-Glutamate (R01090, EC 2.6.1.42). Catalysed by branched-chain amino acid aminotransferase: ilvE.
  alpha-D-Glucose <=> beta-D-Glucose (R01602, EC 5.1.3.3). Catalysed by aldose 1-epimerase: galM (4362423_01214).
  N-Acetylornithine <=> N-Acetyl-L-glutamate 5-semialdehyde. N-Acetylornithine + 2-Oxoglutarate <=> N-Acetyl-L-glutamate 5-semialdehyde + L-Glutamate (R02283, EC 2.6.1.11). Catalysed by acetylornithine/N-succinyldiaminopimelate aminotransferase: argD (4362423_00212).
  5-Phosphoribosylamine <=> 5'-Phosphoribosylglycinamide. ATP + 5-Phosphoribosylamine + Glycine <=> ADP + Orthophosphate + 5'-Phosphoribosylglycinamide (R04144, EC 6.3.4.13). Catalysed by phosphoribosylamine---glycine ligase: purD (4362423_00429).
  5'-Phosphoribosylglycinamide <=> 5'-Phosphoribosyl-N-formylglycinamide. 10-Formyltetrahydrofolate + 5'-Phosphoribosylglycinamide <=> Tetrahydrofolate + 5'-Phosphoribosyl-N-formylglycinamide (R04325, EC 2.1.2.2). Catalysed by phosphoribosylglycinamide formyltransferase 1: purN (4362423_01346).
  5'-Phosphoribosyl-N-formylglycinamide <=> 2-(Formamido)-N1-(5'-phosphoribosyl)acetamidine. ATP + 5'-Phosphoribosyl-N-formylglycinamide + L-Glutamine + H2O <=> ADP + Orthophosphate + 2-(Formamido)-N1-(5'-phosphoribosyl)acetamidine + L-Glutamate (R04463, EC 6.3.5.3). Catalysed by phosphoribosylformylglycinamidine synthase: purL (4362423_01230).
  2-(Formamido)-N1-(5'-phosphoribosyl)acetamidine <=> Aminoimidazole ribotide. ATP + 2-(Formamido)-N1-(5'-phosphoribosyl)acetamidine <=> ADP + Orthophosphate + Aminoimidazole ribotide (R04208, EC 6.3.3.1). Catalysed by phosphoribosylformylglycinamidine cyclo-ligase: purM (4362423_01345).
  Aminoimidazole ribotide <=> 5-Carboxyamino-1-(5-phospho-D-ribosyl)imidazole. ATP + Aminoimidazole ribotide + HCO3- <=> ADP + Orthophosphate + 5-Carboxyamino-1-(5-phospho-D-ribosyl)imidazole (R07404, EC 6.3.4.18). Catalysed by 5-(carboxyamino)imidazole ribonucleotide synthase: purK (4362423_00758).
  5-Carboxyamino-1-(5-phospho-D-ribosyl)imidazole <=> 1-(5-Phospho-D-ribosyl)-5-amino-4-imidazolecarboxylate (R07405, EC 5.4.99.18). Catalysed by 5-(carboxyamino)imidazole ribonucleotide mutase: purE (4362423_00757).
  1-(5-Phospho-D-ribosyl)-5-amino-4-imidazolecarboxylate <=> 1-(5'-Phosphoribosyl)-5-amino-4-(N-succinocarboxamide)-imidazole. ATP + 1-(5-Phospho-D-ribosyl)-5-amino-4-imidazolecarboxylate + L-Aspartate <=> ADP + Orthophosphate + 1-(5'-Phosphoribosyl)-5-amino-4-(N-succinocarboxamide)-imidazole (R04591, EC 6.3.2.6). Catalysed by phosphoribosylaminoimidazole-succinocarboxamide synthase: purC (4362423_00469).
  1-(5'-Phosphoribosyl)-5-amino-4-(N-succinocarboxamide)-imidazole <=> 1-(5'-Phosphoribosyl)-5-amino-4-imidazolecarboxamide. 1-(5'-Phosphoribosyl)-5-amino-4-(N-succinocarboxamide)-imidazole <=> Fumarate + 1-(5'-Phosphoribosyl)-5-amino-4-imidazolecarboxamide (R04559, EC 4.3.2.2). Catalysed by adenylosuccinate lyase: purB (4362423_02002).
  1-(5'-Phosphoribosyl)-5-amino-4-imidazolecarboxamide <=> 1-(5'-Phosphoribosyl)-5-formamido-4-imidazolecarboxamide. 10-Formyltetrahydrofolate + 1-(5'-Phosphoribosyl)-5-amino-4-imidazolecarboxamide <=> Tetrahydrofolate + 1-(5'-Phosphoribosyl)-5-formamido-4-imidazolecarboxamide (R04560, EC 2.1.2.3). Catalysed by phosphoribosylaminoimidazolecarboxamide formyltransferase / IMP cyclohydrolase: purH.
  5'-Phosphoribosylglycinamide <=> 5'-Phosphoribosyl-N-formylglycinamide. Formate + ATP + 5'-Phosphoribosylglycinamide <=> ADP + Orthophosphate + 5'-Phosphoribosyl-N-formylglycinamide (R06974, EC 6.3.1.21). Catalysed by phosphoribosylglycinamide formyltransferase 2: purT (4362423_00042).
  2-Octaprenyl-6-methoxy-1,4-benzoquinone <=> 2-Octaprenyl-3-methyl-6-methoxy-1,4-benzoquinone. 2-Octaprenyl-6-methoxy-1,4-benzoquinone + S-Adenosyl-L-methionine <=> 2-Octaprenyl-3-methyl-6-methoxy-1,4-benzoquinone + S-Adenosyl-L-homocysteine (R04990). Catalysed by demethylmenaquinone methyltransferase / 2-methoxy-6-polyprenyl-1,4-benzoquinol methylase: ubiE.
  2-Octaprenyl-3-methyl-5-hydroxy-6-methoxy-1,4-benzoquinone <=> Ubiquinone-8. 2-Octaprenyl-3-methyl-5-hydroxy-6-methoxy-1,4-benzoquinone + S-Adenosyl-L-methionine <=> Ubiquinone-8 + S-Adenosyl-L-homocysteine (R05614, EC 2.1.1.64). Catalysed by 2-polyprenyl-6-hydroxyphenyl methylase / 3-demethylubiquinone-9 3-methyltransferase: ubiG.
  UDP-glucose <=> D-Glucose 1-phosphate. UTP + D-Glucose 1-phosphate <=> Diphosphate + UDP-glucose (R00289, EC 2.7.7.9). Catalysed by UTP--glucose-1-phosphate uridylyltransferase: galU (4362423_01598).
  D-Fructose <=> D-Fructose 6-phosphate. ATP + D-Fructose <=> ADP + D-Fructose 6-phosphate (R00760, EC 2.7.1.4). Catalysed by fructokinase: mak (4362423_01914), scrK (4362423_02000).
  Sucrose <=> D-Fructose. Sucrose + H2O <=> D-Fructose + D-Glucose (R00801, EC 3.2.1.26). Catalysed by beta-fructofuranosidase: scrB (4362423_01999).
  Enzyme N6-(dihydrolipoyl)lysine + NAD+ <=> Enzyme N6-(lipoyl)lysine + NADH + H+ (R07618, EC 1.8.1.4). Catalysed by dihydrolipoyl dehydrogenase: lpd.

Other genes on the map:
  glpE (4362423_01795): thiosulfate sulfurtransferase GlpE [K02439; EC 2.8.1.1]
  plsX (4362423_00071): phosphate acyltransferase [K03621; EC 2.3.1.274]

Modules complete in this genome:
  Valine/isoleucine biosynthesis, pyruvate => valine / 2-oxobutanoate => isoleucine (M00019)
  Cysteine biosynthesis, serine => cysteine (M00021)
  Shikimate pathway, phosphoenolpyruvate + erythrose-4P => chorismate (M00022)
  Tryptophan biosynthesis, chorismate => tryptophan (M00023)
  Riboflavin biosynthesis, plants and bacteria, GTP => riboflavin/FMN/FAD (M00125)
  Histidine biosynthesis, PRPP => histidine (M00026)
  Menaquinone biosynthesis, chorismate (+ polyprenyl-PP) => menaquinol (M00116)
  Ubiquinone biosynthesis, prokaryotes, chorismate (+ polyprenyl-PP) => ubiquinol (M00117)
  Threonine biosynthesis, aspartate => homoserine => threonine (M00018)
  Heme biosynthesis, plants and bacteria, glutamate => heme (M00121)
  Leucine biosynthesis, 2-oxoisovalerate => 2-oxoisocaproate (M00432)

Related pathways:
  Glycolysis / Gluconeogenesis; Citrate cycle (TCA cycle); Pentose phosphate pathway; Ascorbate and aldarate metabolism; Ubiquinone and other terpenoid-quinone biosynthesis; Arginine biosynthesis; Purine metabolism; Alanine, aspartate and glutamate metabolism; Glycine, serine and threonine metabolism; Monobactam biosynthesis; Cysteine and methionine metabolism; Valine, leucine and isoleucine degradation; Valine, leucine and isoleucine biosynthesis; Lysine biosynthesis; Carbapenem biosynthesis; Histidine metabolism; Tryptophan metabolism; Phenylalanine, tyrosine and tryptophan biosynthesis; Novobiocin biosynthesis; Phenazine biosynthesis; Cyanoamino acid metabolism; Starch and sucrose metabolism; Streptomycin biosynthesis; Glycerophospholipid metabolism; alpha-Linolenic acid metabolism; Glyoxylate and dicarboxylate metabolism; Butanoate metabolism; Riboflavin metabolism; Pantothenate and CoA biosynthesis; Porphyrin metabolism; Terpenoid backbone biosynthesis; Biosynthesis of various plant secondary metabolites
